# Fluorobenzoate degradation - Streptomyces sp. SAT1
KEGG pathway strt00364
Organism: Streptomyces sp. SAT1 (Prokaryotes > Bacteria > Actinomycetota > Streptomyces)
The steps and any description are KEGG's general ones. This genome's genes are matched to them by orthology.
Class: Metabolism > Xenobiotics biodegradation and metabolism

## Reactions
- 5-Fluoromuconolactone => 2-Maleylacetate. 5-Fluoromuconolactone + H2O <=> 2-Maleylacetate + Hydrofluoric acid (R08120, EC 3.1.1.45). Catalysed by carboxymethylenebutenolidase: A8713_02275.
- 4-Fluoromuconolactone => 2-Maleylacetate. 4-Fluoromuconolactone + H2O <=> 2-Maleylacetate + Hydrofluoric acid (R08121, EC 3.1.1.45). Catalysed by carboxymethylenebutenolidase: A8713_02275.
